One subsystem of SRR9219922.asm1 (Gibbons-Lab/2021_microbiome_course_data), a genome-scale metabolic model of an organism or community that the file does not name: 6 reactions and 3 genes.
The model file names no subsystems; reactions are grouped by the subsystem or pathway that their identifiers have in BiGG, VMH, KEGG or MetaCyc, so a group may be only a fragment of its pathway.

1. MECDPDH4E
   2-C-methyl-D-erythritol 2,4-cyclodiphosphate + Reduced ferredoxin + H+ ⇌ Oxidized ferredoxin + 1-hydroxy-2-methyl-2-(E)-butenyl 4-diphosphate + H2O  (cytosol)
   Genes: k141_371_42

2. 1-hydroxy-2-methyl-2-(E)-butenyl 4-diphosphate reductase (dmpp), EC 1.17.1.2
   1-hydroxy-2-methyl-2-(E)-butenyl 4-diphosphate + H+ + NADPH → Dimethylallyl diphosphate + H2O + NADP+  (cytosol)
   Genes: k141_136_20

3. 1-hydroxy-2-methyl-2-(E)-butenyl 4-diphosphate reductase (ipdp), EC 1.17.1.2
   1-hydroxy-2-methyl-2-(E)-butenyl 4-diphosphate + H+ + NADPH → H2O + Isopentenyl diphosphate + NADP+  (cytosol)
   Genes: k141_136_20

4. Geranylgeranyltranstransferase, EC 2.5.1.81
   Geranylgeranyl diphosphate + Isopentenyl diphosphate → All trans Pentaprenyl diphosphate + Diphosphate  (cytosol)
   Genes: k141_317_27

5. Trans pentaprenyltranstransferase, EC 2.5.1.-
   Isopentenyl diphosphate + All trans Pentaprenyl diphosphate → All trans Hexaprenyl diphosphate + Diphosphate  (cytosol)

6. 2C-methyl-D-erythritol 2,4 cyclodiphosphate dehydratase
   2-C-methyl-D-erythritol 2,4-cyclodiphosphate + NADPH → 1-hydroxy-2-methyl-2-(E)-butenyl 4-diphosphate + H2O + NADP+  (cytosol)
   Genes: k141_371_42

Genes: k141_136_20, k141_317_27, k141_371_42

Subsystem: Terpenoid backbone biosynthesis